Galactose metabolism - Streptococcus agalactiae 138spar
KEGG pathway sagc00052
Organism: Streptococcus agalactiae 138spar (Prokaryotes > Bacteria > Bacilli > Streptococcus)
Genes are placed on KEGG's reference pathway by orthology. The organism may not use every step.
Class: Metabolism > Carbohydrate metabolism

## Galactose degradation, Leloir pathway, galactose => alpha-D-glucose-1P (module M00632, partly present)
1) D-Galactose <=> alpha-D-Galactose (R10619, EC 5.1.3.3). Catalysed by aldose 1-epimerase: DN94_02470.
2) alpha-D-Galactose => alpha-D-Galactose 1-phosphate. Reaction R01092. No gene is listed for this step.
3) alpha-D-Galactose 1-phosphate + UDP-glucose <=> UDP-alpha-D-galactose + D-Glucose 1-phosphate. Reaction R00955. No gene is listed for this step.
4) UDP-alpha-D-galactose <=> UDP-glucose. UDP-glucose <=> UDP-alpha-D-galactose (R00291, EC 5.1.3.2). Catalysed by UDP-glucose 4-epimerase: DN94_08415.

## Further reactions
  D-Tagatose 6-phosphate <=> D-Tagatose 1,6-bisphosphate. D-Tagatose 6-phosphate + ATP <=> D-Tagatose 1,6-bisphosphate + ADP (R03236, EC 2.7.1.11, 2.7.1.144). Catalysed by 6-phosphofructokinase 1: DN94_04350; tagatose 6-phosphate kinase: DN94_08445.
  D-Tagatose 1,6-bisphosphate <=> Glycerone phosphate + D-Glyceraldehyde 3-phosphate (R01069, EC 4.1.2.40). Catalysed by tagatose 1,6-diphosphate aldolase: DN94_08440.
  D-Tagatose 6-phosphate <=> D-Tagatose 1,6-bisphosphate. CTP + D-Tagatose 6-phosphate <=> CDP + D-Tagatose 1,6-bisphosphate (R03237, EC 2.7.1.11). Catalysed by 6-phosphofructokinase 1: DN94_04350.
  D-Tagatose 6-phosphate <=> D-Tagatose 1,6-bisphosphate. UTP + D-Tagatose 6-phosphate <=> UDP + D-Tagatose 1,6-bisphosphate (R03238, EC 2.7.1.11). Catalysed by 6-phosphofructokinase 1: DN94_04350.
  D-Tagatose 6-phosphate <=> D-Tagatose 1,6-bisphosphate. ITP + D-Tagatose 6-phosphate <=> IDP + D-Tagatose 1,6-bisphosphate (R03239, EC 2.7.1.11). Catalysed by 6-phosphofructokinase 1: DN94_04350.
  Galactitol => Galactitol 1-phosphate. Galactitol + Protein N(pi)-phospho-L-histidine <=> Galactitol 1-phosphate + Protein histidine (R05570, EC 2.7.1.200). Catalysed by galactitol PTS system EIIA component: DN94_02395, DN94_02415; galactitol PTS system EIIB component: DN94_02400, DN94_02425; galactitol PTS system EIIC component: DN94_02420.
  alpha-D-Glucose <=> alpha-D-Glucose 6-phosphate. ATP + alpha-D-Glucose <=> ADP + alpha-D-Glucose 6-phosphate (R01786, EC 2.7.1.2). Catalysed by glucokinase: DN94_02650.
  D-Galactose 6-phosphate <=> D-Tagatose 6-phosphate (R03240, EC 5.3.1.26). Catalysed by galactose-6-phosphate isomerase: DN94_08450, DN94_08455.
  Sucrose => D-Glucose + D-Fructose. Sucrose + H2O <=> D-Fructose + D-Glucose (R00801, EC 3.2.1.26). Catalysed by beta-fructofuranosidase: DN94_07565.
  Raffinose => Melibiose. Raffinose + H2O <=> Melibiose + D-Fructose (R02410, EC 3.2.1.26). Catalysed by beta-fructofuranosidase: DN94_07565.
  Stachyose => D-Gal alpha 1->6D-Gal alpha 1->6D-Glucose. Stachyose + H2O <=> D-Gal alpha 1->6D-Gal alpha 1->6D-Glucose + D-Fructose (R03635, EC 3.2.1.26). Catalysed by beta-fructofuranosidase: DN94_07565.
  D-Glucose 1-phosphate <=> UDP-glucose. UTP + D-Glucose 1-phosphate <=> Diphosphate + UDP-glucose (R00289, EC 2.7.7.9). Catalysed by UTP--glucose-1-phosphate uridylyltransferase: DN94_00935.
  D-Glucose 1-phosphate <=> alpha-D-Glucose 6-phosphate (R00959, EC 5.4.2.2). Catalysed by phosphoglucomutase: DN94_02755, DN94_04890.
